Methionine and cysteine metabolism in Streptococcus pneumoniae GA17484
Subsystem of AGORA2 Streptococcus pneumoniae GA17484, a genome-scale metabolic model of Streptococcus pneumoniae GA17484, version 2.01. It holds 20 reactions and 21 genes.

reaction | equation | compartment | EC | gene rule | PMID
5MTHCYST: Methyltransferase | 5 Methyltetrahydropteroyltri L glutamate + S-Adenosyl-L-homocysteine + proton <=> S-Adenosyl-L-methionine + Tetrahydropteroyltri L glutamate | cytosol | 2.1.1.- | CN38_RS05675 | -
AHCYSNS_r: S-adenosylhomocysteine nucleosidase reversible | S-Adenosyl-L-homocysteine + Water <=> Adenine + S-Ribosyl-L-homocysteine | cytosol | 3.2.2.9 | CN38_RS09710 and CN38_RS09710 | -
RHCCE: S-ribosylhomocysteine cleavage enzyme | S-Ribosyl-L-homocysteine => 4,5-dihydroxy-2,3-pentanedione + L-homocysteine | cytosol | 4.4.1.21 | CN38_RS04640 | -
AHSERL3: O-Acetyl-L-homoserine acetate-lyase | O-Acetyl-L-homoserine + Reduced thioredoxin + thiosulfate(2-) <=> Acetate + proton + L-homocysteine + Sulfite + Oxidized thioredoxin | cytosol | 2.5.1.49 | CN38_RS14270 | -
CYSS3r: cysteine synthase (Thiosulfate) | O-Acetyl-L-serine + Reduced thioredoxin + thiosulfate(2-) <=> Acetate + L-cysteine + proton + Sulfite + Oxidized thioredoxin | cytosol | 2.5.1.47 | CN38_RS13250 | -
CYSDS: Cysteine Desulfhydrase | L-cysteine + Water => Hydrogen sulfide + Ammonium + Pyruvate | cytosol | 4.4.1.1 | CN38_RS06050 | -
AHSERL2: O-acetylhomoserine (thiol)-lyase | O-Acetyl-L-homoserine + Hydrogen sulfide => Acetate + proton + L-homocysteine | cytosol | 2.5.1.49 | 760788.3.1540.peg or 760788.3.1541.peg | -
CYSTS: Cystathionine Beta-Synthase | L-homocysteine + L-serine => L-cystathionine + Water | cytosol | 4.2.1.22 | 760788.3.2069_5.peg | -
CYSTL: cystathionine b-lyase | L-cystathionine + Water => L-homocysteine + Ammonium + Pyruvate | cytosol | 4.4.1.8 | 760788.3.615_18.peg | -
MTHPTGHM: 5 methyltetrahydropteroyltriglutamate homocysteine S methyltransferase | 5 Methyltetrahydropteroyltri L glutamate + L-homocysteine => L-methionine + Tetrahydropteroyltri L glutamate | cytosol | 2.1.1.14 | 760788.3.532_18.peg | -
METAT: Methionine Adenosyltransferase | ATP + Water + L-methionine => S-Adenosyl-L-methionine + hydrogenphosphate + Diphosphate | cytosol | 2.5.1.6 | CN38_RS06445 | -
METSOXR1r: L-methionine-S-oxide reductase, reversible | L-Methionine Sulfoxide + Reduced thioredoxin <=> Water + L-methionine + Oxidized thioredoxin | cytosol | 1.8.4.13, 1.8.4.14 | CN38_RS11035 or CN38_RS05985 | -
SHSL1r: O-succinylhomoserine lyase reversible | L-cysteine + O-Succinyl-L-homoserine <=> L-cystathionine + proton + Succinate | cytosol | 4.2.99.9 | CN38_RS08695 | -
CYSS: cysteine synthase | O-Acetyl-L-serine + Hydrogen sulfide => Acetate + L-cysteine + proton | cytosol | 2.5.1.47 | 760788.3.2069_5.peg | -
METB1: O-Acetyl-L-homoserine succinate-lyase (adding cysteine) | O-Acetyl-L-homoserine + L-cysteine => Acetate + L-cystathionine + proton | cytosol | 2.5.1.48 | 760788.3.1145.peg | -
SHSL2: O-succinylhomoserine lyase (H2S), irreversible | Hydrogen sulfide + O-Succinyl-L-homoserine => proton + L-homocysteine + Succinate | cytosol | 4.2.99.9 | CN38_RS14270 | -
HSST: homoserine O-succinyltransferase | L-homoserine + Succinyl-CoA => Coenzyme A + O-Succinyl-L-homoserine | cytosol | 2.3.1.46 | 760788.3.1091.peg | -
SHSL4: O-succinylhomoserine lyase (elimination) | Water + O-Succinyl-L-homoserine => 2-Oxobutanoate + proton + Ammonium + Succinate | cytosol | - | CN38_RS08695 | -
SERATi: Serine acetyltransferase (EC 2.3.1.30) | Acetyl-CoA + L-serine => O-Acetyl-L-serine + Coenzyme A | cytosol | 2.3.1.30 | 760788.3.1930_3.peg or 760788.3.535_1.peg | -
r0060: L-Serine Ammonia-Lyase Ec:4.3.1.17 | L-serine => Ammonium + Pyruvate | cytosol | 4.3.1.17 | CN38_RS03650 and CN38_RS03645 | -

Genes: CN38_RS05675, CN38_RS09710, 760788.3.1540.peg, 760788.3.1541.peg, CN38_RS14270, CN38_RS06050, 760788.3.2069_5.peg, CN38_RS13250, 760788.3.615_18.peg, 760788.3.1091.peg, CN38_RS06445, 760788.3.1145.peg, CN38_RS11035, CN38_RS05985, 760788.3.532_18.peg, CN38_RS04640, 760788.3.1930_3.peg, 760788.3.535_1.peg, CN38_RS08695, CN38_RS03650, CN38_RS03645